Escherichia coli (bioasp/precursor): O-antigen building blocks biosynthesis (E. coli)
Organism: Escherichia coli
3 reactions.
The model file names no subsystems; reactions are grouped by the subsystem or pathway that their identifiers have in BiGG, VMH, KEGG or MetaCyc, so a group may be only a fragment of its pathway.

1. glutamine&mdash;fructose-6-phosphate transaminase (isomerizing) (L-GLN-FRUCT-6-P-AMINOTRANS-RXN)
   D-fructose-6-phosphate -> D-glucosamine-6-phosphate  (NA)

2. UDP-N-acetylglucosamine diphosphorylase (NAG1P-URIDYLTRANS-RXN)
   N-acetyl-α-D-glucosamine 1-phosphate + UTP -> UDP-α-N-acetyl-D-glucosamine  (NA)

3. UDP-galactopyranose mutase (GALPMUT-RXN)
   UDP-D-galactose -> UDP-D-galacto-1,4-furanose  (NA)